Transport reactions in Homo sapiens (part 2 of 22)
Subsystem of blankName (saracardoso/Metabolic_Models), a genome-scale metabolic model of Homo sapiens. It holds 4034 reactions and 586 genes.

- estrone 3-sulfate [extracellular] + glutathionyl-leukotriene C4 [cytosol] + HCO3- [cytosol] <=> estrone 3-sulfate [cytosol] + glutathionyl-leukotriene C4 [extracellular] + HCO3- [extracellular]. MAR06130, encoded by SLCO1B1. PMID 14579113, 11076396. MetaNetX MNXR106121.
- estrone 3-sulfate [cytosol] => estrone 3-sulfate [endoplasmic reticulum]. MAR07944, no gene assigned. Closed in the default model.
- ATP [cytosol] + estrone 3-sulfate [cytosol] + H2O [cytosol] => ADP [cytosol] + estrone 3-sulfate [extracellular] + H+ [cytosol] + Pi [cytosol]. Estrone-Sulphate Transport by ABCa11, encoded by ABCC11. Rhea 61349, 61348. Closed in the default model.
- estrone 3-sulfate [extracellular] + HCO3- [cytosol] => estrone 3-sulfate [cytosol] + HCO3- [extracellular]. MAR06129, encoded by SLCO1A2 or SLCO4A1 or SLCO1B3 or SLCO1B1 or SLCO2B1 or SLCO1C1 or SLCO3A1. MetaNetX MNXR97961. Closed in the default model.
- HCO3- [cytosol] + lithocholate [extracellular] + S-glutathionyl-2-4-dinitrobenzene [cytosol] <=> HCO3- [extracellular] + lithocholate [cytosol] + S-glutathionyl-2-4-dinitrobenzene [extracellular]. MAR06069, encoded by SLCO1A2 and SLCO1B3. PMID 11076394, 11076396, 14579113. MetaNetX MNXR106064.
- HCO3- [cytosol] + lithocholate [extracellular] + S-glutathionyl-ethacrynic acid [cytosol] <=> HCO3- [extracellular] + lithocholate [cytosol] + S-glutathionyl-ethacrynic acid [extracellular]. MAR06070, encoded by SLCO1A2 and SLCO1B3. PMID 11076394, 11076396, 14579113. MetaNetX MNXR106065.
- HCO3- [cytosol] + S-glutathionyl-ethacrynic acid [cytosol] + taurolithocholate [extracellular] <=> HCO3- [extracellular] + S-glutathionyl-ethacrynic acid [extracellular] + taurolithocholate [cytosol]. MAR06073, encoded by SLCO1A2 and SLCO1B3. PMID 11076394, 11076396, 14579113. MetaNetX MNXR106068.
- glycolithocholate [extracellular] + HCO3- [cytosol] + S-glutathionyl-2-4-dinitrobenzene [cytosol] <=> glycolithocholate [cytosol] + HCO3- [extracellular] + S-glutathionyl-2-4-dinitrobenzene [extracellular]. MAR06075, encoded by SLCO1A2 and SLCO1B3. PMID 11076394, 11076396, 14579113. MetaNetX MNXR106070.
- HCO3- [cytosol] + S-glutathionyl-ethacrynic acid [cytosol] + tauroursodeoxycholate [extracellular] <=> HCO3- [extracellular] + S-glutathionyl-ethacrynic acid [extracellular] + tauroursodeoxycholate [cytosol]. MAR06082, encoded by SLCO1A2 and SLCO1B3. PMID 11076394, 11076396, 14579113. MetaNetX MNXR106077.
- glycoursodeoxycholate [extracellular] + HCO3- [cytosol] + S-glutathionyl-ethacrynic acid [cytosol] <=> glycoursodeoxycholate [cytosol] + HCO3- [extracellular] + S-glutathionyl-ethacrynic acid [extracellular]. MAR06085, encoded by SLCO1A2 and SLCO1B3. PMID 11076394, 11076396, 14579113. MetaNetX MNXR106080.
- HCO3- [cytosol] + S-glutathionyl-ethacrynic acid [cytosol] + sulfochenodeoxycholate [extracellular] <=> HCO3- [extracellular] + S-glutathionyl-ethacrynic acid [extracellular] + sulfochenodeoxycholate [cytosol]. MAR06094, encoded by SLCO1A2 and SLCO1B3. PMID 11076394, 11076396, 14579113. MetaNetX MNXR106089.
- HCO3- [cytosol] + reverse triiodthyronine [extracellular] + S-glutathionyl-2-4-dinitrobenzene [cytosol] <=> HCO3- [extracellular] + reverse triiodthyronine [cytosol] + S-glutathionyl-2-4-dinitrobenzene [extracellular]. MAR06118, encoded by SLCO1A2 and SLCO1B3. PMID 14579113, 11076396. MetaNetX MNXR106110.
- dehydroepiandrosterone sulfate [extracellular] + HCO3- [cytosol] + S-glutathionyl-ethacrynic acid [cytosol] <=> dehydroepiandrosterone sulfate [cytosol] + HCO3- [extracellular] + S-glutathionyl-ethacrynic acid [extracellular]. MAR06135, encoded by SLCO1B1. PMID 14579113, 11076396. MetaNetX MNXR106126.
- dehydroepiandrosterone sulfate [cytosol] => dehydroepiandrosterone sulfate [endoplasmic reticulum]. MAR07951, no gene assigned. MetaNetX MNXR97401. Closed in the default model.
- ATP [cytosol] + dehydroepiandrosterone sulfate [cytosol] + H2O [cytosol] => ADP [cytosol] + dehydroepiandrosterone sulfate [extracellular] + H+ [cytosol] + Pi [cytosol]. Dhea Transport by ABCa11, encoded by ABCC11. Closed in the default model.
- dehydroepiandrosterone sulfate [extracellular] + glutathionyl-leukotriene C4 [cytosol] + HCO3- [cytosol] => dehydroepiandrosterone sulfate [cytosol] + glutathionyl-leukotriene C4 [extracellular] + HCO3- [extracellular]. MAR06133, encoded by SLCO1B1. PMID 14579113, 11076396. MetaNetX MNXR106124. Closed in the default model.
- glutathionyl-leukotriene C4 [cytosol] + HCO3- [cytosol] + LTD4 [extracellular] <=> glutathionyl-leukotriene C4 [extracellular] + HCO3- [extracellular] + LTD4 [cytosol]. MAR06139, encoded by SLCO1B1. PMID 14579113, 11076396. MetaNetX MNXR106130.
- 20-hydroxy-arachidonate [cytosol] + glutathionyl-leukotriene C4 [extracellular] + HCO3- [extracellular] => 20-hydroxy-arachidonate [extracellular] + glutathionyl-leukotriene C4 [cytosol] + HCO3- [cytosol]. MAR06142, encoded by SLCO1B1. PMID 14579113, 11076396. MetaNetX MNXR106133. Closed in the default model.
- glutathionyl-leukotriene C4 [cytosol] + HCO3- [cytosol] + noradrenaline [extracellular] => glutathionyl-leukotriene C4 [extracellular] + HCO3- [extracellular] + noradrenaline [cytosol]. MAR01898, encoded by SLC7A9 or SLCO1A2 or SLCO1B3. PMID 14579113. MetaNetX MNXR106300. Closed in the default model.
- glutathionyl-leukotriene C4 [cytosol] + HCO3- [cytosol] + prostaglandin E1 [extracellular] <=> glutathionyl-leukotriene C4 [extracellular] + HCO3- [extracellular] + prostaglandin E1 [cytosol]. MAR06190, encoded by SLCO1B1. PMID 14579113, 11076396. MetaNetX MNXR106181.
- 20-hydroxy-arachidonate [cytosol] + HCO3- [extracellular] + S-glutathionyl-2-4-dinitrobenzene [extracellular] => 20-hydroxy-arachidonate [extracellular] + HCO3- [cytosol] + S-glutathionyl-2-4-dinitrobenzene [cytosol]. MAR06143, encoded by SLCO1B1. PMID 14579113, 11076396. MetaNetX MNXR106134. Closed in the default model.
- HCO3- [cytosol] + taurocholate [extracellular] => HCO3- [extracellular] + taurocholate [cytosol]. MAR01878, encoded by SLCO1A2 or SLCO4A1 or SLCO1B3 or SLCO1B1. MetaNetX MNXR104742. Closed in the default model.
- 20-hydroxy-arachidonate [cytosol] + HCO3- [extracellular] + S-glutathionyl-ethacrynic acid [extracellular] => 20-hydroxy-arachidonate [extracellular] + HCO3- [cytosol] + S-glutathionyl-ethacrynic acid [cytosol]. MAR06144, encoded by SLCO1B1. PMID 14579113, 11076396. MetaNetX MNXR106135. Closed in the default model.
- HCO3- [cytosol] + noradrenaline [extracellular] + S-glutathionyl-2-4-dinitrobenzene [cytosol] => HCO3- [extracellular] + noradrenaline [cytosol] + S-glutathionyl-2-4-dinitrobenzene [extracellular]. MAR01899, encoded by SLC7A9 or SLCO1A2 or SLCO1B3. PMID 14579113. MetaNetX MNXR106301. Closed in the default model.
- HCO3- [cytosol] + leukotriene B4 [extracellular] + S-glutathionyl-ethacrynic acid [cytosol] <=> HCO3- [extracellular] + leukotriene B4 [cytosol] + S-glutathionyl-ethacrynic acid [extracellular]. MAR06153, encoded by SLCO1B1. PMID 14579113, 11076396. MetaNetX MNXR106144.
- HCO3- [cytosol] + leukotriene F4 [extracellular] + S-glutathionyl-ethacrynic acid [cytosol] <=> HCO3- [extracellular] + leukotriene F4 [cytosol] + S-glutathionyl-ethacrynic acid [extracellular]. MAR06159, encoded by SLCO1B1. PMID 14579113, 11076396. MetaNetX MNXR106150.
- HCO3- [cytosol] + prostaglandin B2 [extracellular] + S-glutathionyl-ethacrynic acid [cytosol] <=> HCO3- [extracellular] + prostaglandin B2 [cytosol] + S-glutathionyl-ethacrynic acid [extracellular]. MAR06174, encoded by SLCO1B1. PMID 14579113, 11076396. MetaNetX MNXR106165.
- HCO3- [cytosol] + prostaglandin F1alpha [extracellular] + S-glutathionyl-ethacrynic acid [cytosol] <=> HCO3- [extracellular] + prostaglandin F1alpha [cytosol] + S-glutathionyl-ethacrynic acid [extracellular]. MAR06198, encoded by SLCO1B1. PMID 14579113, 11076396. MetaNetX MNXR106189.
- chloride [cytosol] + H+ [cytosol] + HCO3- [extracellular] + Na+ [extracellular] <=> chloride [extracellular] + H+ [extracellular] + HCO3- [cytosol] + Na+ [cytosol]. Bicarbonate Transport (HCl/ (Hcl/NaHCO3 Exchange), encoded by SLC4A8 or SLC4A10. PMID 14722772. MetaNetX MNXR101904.
- 2 chloride [extracellular] + K+ [extracellular] + Na+ [extracellular] => 2 chloride [cytosol] + K+ [cytosol] + Na+ [cytosol]. MAR04956, encoded by SLC12A2 or SLC12A1. PMID 12739168, 8640224. MetaNetX MNXR101968. Closed in the default model.
- chloride [cytosol] + K+ [cytosol] => chloride [extracellular] + K+ [extracellular]. MAR05990, encoded by SLC12A7 or SLC12A4 or SLC12A5 or SLC12A6. PMID 12739168, 8663127. MetaNetX MNXR100930. Closed in the default model.
- chloride [extracellular] + 2 Na+ [extracellular] + taurine [extracellular] => chloride [cytosol] + 2 Na+ [cytosol] + taurine [cytosol]. MAR05454, encoded by SLC6A6. PMID 12719981. Closed in the default model.
- betaine [extracellular] + chloride [extracellular] + Na+ [extracellular] <=> betaine [cytosol] + chloride [cytosol] + Na+ [cytosol]. Betaine Transport by Bgt, encoded by SLC6A12.
- betaine [cytosol] => betaine [mitochondria]. MAR08890, no gene assigned. MetaNetX MNXR100317. Closed in the default model.
- chloride [cytosol] + 3 Na+ [cytosol] + 2-methylbutyrylglycine [cytosol] => chloride [extracellular] + 3 Na+ [extracellular] + 2-methylbutyrylglycine [extracellular]. 2-Methylbutyrylglycine Transport, Extracellular, encoded by SLC6A5. PMID 16899062, 2345678, 15817498, 12719981. Closed in the default model.
- chloride [extracellular] + glycine [extracellular] + 2 Na+ [extracellular] => chloride [cytosol] + glycine [cytosol] + 2 Na+ [cytosol]. MAR05455, encoded by SLC6A9 or SLC6A14. PMID 12719981. Closed in the default model.
- chloride [cytosol] + 3 Na+ [cytosol] + 3-methylcrotonoylglycine [cytosol] => chloride [extracellular] + 3 Na+ [extracellular] + 3-methylcrotonoylglycine [extracellular]. 3-Methyl-Crotonyl-Glycine Transport, Extracellular, encoded by SLC6A5. PMID 20649585, 12719981. Closed in the default model.
- chloride [extracellular] + glycine [extracellular] + 3 Na+ [extracellular] => chloride [cytosol] + glycine [cytosol] + 3 Na+ [cytosol]. MAR05457, encoded by SLC6A5. Closed in the default model.
- chloride [cytosol] + 3 Na+ [cytosol] + isovalerylglycine [cytosol] <=> chloride [extracellular] + 3 Na+ [extracellular] + isovalerylglycine [extracellular]. Isovalerylglycine Transport, Extracellular, encoded by SLC6A5. PMID 20649585, 12719981.
- chloride [extracellular] => chloride [cytosol]. MAR06058, encoded by SLC26A7 or SLC26A9. PMID 12811560. Rhea 29825, 29823; MetaNetX MNXR96797. Closed in the default model.
- chloride [cytosol] => chloride [mitochondria]. CLCFTRtm, no gene assigned. Rhea 29826, 29823. Closed in the default model.
- hydroxide [cytosol] + chloride [mitochondria] => chloride [cytosol] + hydroxide [mitochondria]. Chloride Hydroxide Mitochondrial Transport, no gene assigned. Closed in the default model.
- hydroxide [cytosol] + thiamin-P [mitochondria] <=> hydroxide [mitochondria] + thiamin-P [cytosol]. MAR08745, no gene assigned. MetaNetX MNXR104822.
- 2 hydroxide [mitochondria] + thiamin-PP [cytosol] => 2 hydroxide [cytosol] + thiamin-PP [mitochondria]. MAR08747, no gene assigned. MetaNetX MNXR104824.
- 2 chloride [extracellular] + hydroxide [cytosol] => 2 chloride [cytosol] + hydroxide [extracellular]. MAR06533, encoded by SLC26A6. Closed in the default model.
- 5-formyl-THF [cytosol] + hydroxide [extracellular] <=> 5-formyl-THF [extracellular] + hydroxide [cytosol]. MAR07682, encoded by SLC19A1. PMID 9602167. MetaNetX MNXR95074.
- 5-formyl-THF [extracellular] + H2O [cytosol] <=> 5-formyl-THF [cytosol] + H2O [extracellular]. 5-Formyltetrahydrofolate Transport via Anion Exchange, encoded by SLC19A1. PMID 11375437, 14770311. MetaNetX MNXR95074.
- 5-methyl-THF [cytosol] + hydroxide [extracellular] <=> 5-methyl-THF [extracellular] + hydroxide [cytosol]. MAR07683, encoded by SLC19A1. PMID 9602167. MetaNetX MNXR95089.
- 5-methyl-THF [extracellular] + H2O [cytosol] <=> 5-methyl-THF [cytosol] + H2O [extracellular]. 5-Methyltetrahydrofolate Transport via Anion Exchange, encoded by SLC19A1. PMID 11375437, 14770311. MetaNetX MNXR95089.
- 5-methyl-THF [cytosol] => 5-methyl-THF [extracellular]. MAR03916, encoded by FOLR1 or FOLR3. MetaNetX MNXR95088. Closed in the default model.
- folate [cytosol] + hydroxide [extracellular] <=> folate [extracellular] + hydroxide [cytosol]. MAR07684, encoded by SLC19A1. PMID 9602167. MetaNetX MNXR99613.
- folate [extracellular] => folate [cytosol]. MAR05007, encoded by FOLR1 or FOLR3 or FOLR2. PMID 14739191, 14977409, 14998787, 16109384, 16171773, 16750224. MetaNetX MNXR105408. Closed in the default model.
- folate [cytosol] => folate [mitochondria]. MAR05006, no gene assigned. PMID 14739191, 14977409, 14998787, 16109384, 16171773, 16750224. MetaNetX MNXR105408. Closed in the default model.
- folate [extracellular] + H2O [cytosol] <=> folate [cytosol] + H2O [extracellular]. Folate Transport via Anion Antiport (EC 3.1.3.11), encoded by SLC19A1. PMID 11375437, 14770311. MetaNetX MNXR99613.
- ATP [cytosol] + folate [cytosol] + H2O [cytosol] => ADP [cytosol] + folate [extracellular] + H+ [cytosol] + Pi [cytosol]. Folate Transport by ABCa11, encoded by ABCB4 or ABCC2 or ABCC1 or ABCC5 or ABCG2 or ABCC11 or ABCC4. Closed in the default model.
- folate [extracellular] + H+ [extracellular] => folate [cytosol] + H+ [cytosol]. Transport of Folate, encoded by SLC46A1. PMID 19762432. MetaNetX MNXR99612. Closed in the default model.
- folate [extracellular] + sulfate [cytosol] <=> folate [cytosol] + sulfate [extracellular]. Folate Transport by Oats, encoded by SLC22A7 or SLC22A8 or SLC22A11.
- 2 HCO3- [cytosol] + sulfate [extracellular] => 2 HCO3- [extracellular] + sulfate [cytosol]. MAR04946, encoded by SLC26A3 or SLC26A8 or SLC26A1 or SLC26A7 or SLC26A2 or SLC26A9 or SLC26A11. PMID 12759755. MetaNetX MNXR104463. Closed in the default model.
- HCO3- [extracellular] + PEP [cytosol] <=> HCO3- [cytosol] + PEP [extracellular]. Transport of Phosphoenolpyruvate (EC 1.5.1.2), no gene assigned.
- HCO3- [cytosol] + noradrenaline [extracellular] + S-glutathionyl-ethacrynic acid [cytosol] => HCO3- [extracellular] + noradrenaline [cytosol] + S-glutathionyl-ethacrynic acid [extracellular]. MAR01900, encoded by SLC7A9 or SLCO1A2 or SLCO1B3. PMID 14579113. MetaNetX MNXR106302. Closed in the default model.
- 3alpha,12alpha-dihydroxy-5beta-cholanate [cytosol] + HCO3- [extracellular] <=> HCO3- [cytosol] + 3alpha,12alpha-dihydroxy-5beta-cholanate [extracellular]. Transport of Deoxycholate, Antiport with Bicarbonate, no gene assigned. PMID 9334206.
- glutathionyl-leukotriene C4 [cytosol] + HCO3- [cytosol] + serotonin [extracellular] => glutathionyl-leukotriene C4 [extracellular] + HCO3- [extracellular] + serotonin [cytosol]. MAR01901, encoded by SLC7A9 or SLCO1A2 or SLCO1B3. PMID 14579113. MetaNetX MNXR106303. Closed in the default model.
- HCO3- [extracellular] + taurodeoxycholate [cytosol] <=> HCO3- [cytosol] + taurodeoxycholate [extracellular]. Transport of Taurodeoxycholate, Antiport with Bicarbonate, no gene assigned. PMID 9334206.
- HCO3- [cytosol] + serotonin [extracellular] + S-glutathionyl-2-4-dinitrobenzene [cytosol] => HCO3- [extracellular] + serotonin [cytosol] + S-glutathionyl-2-4-dinitrobenzene [extracellular]. MAR01902, encoded by SLC7A9 or SLCO1A2 or SLCO1B3. PMID 14579113. MetaNetX MNXR106304. Closed in the default model.
- HCO3- [extracellular] + 5beta-cholestane-3alpha,7alpha,12alpha,24s,25-pentol [cytosol] => HCO3- [cytosol] + 5beta-cholestane-3alpha,7alpha,12alpha,24s,25-pentol [extracellular]. Transport of 5Beta-Cholestane-3Alpha, 7Alpha, 12Alpha, 24S, 25-Pentol, Atiport with Bicarbonate, no gene assigned. PMID 9334206. Closed in the default model.
- acetylcholine [extracellular] + glutathionyl-leukotriene C4 [cytosol] + HCO3- [cytosol] => acetylcholine [cytosol] + glutathionyl-leukotriene C4 [extracellular] + HCO3- [extracellular]. MAR01904, encoded by SLC7A9 or SLCO1A2 or SLCO1B3. PMID 14579113. MetaNetX MNXR106306. Closed in the default model.
- acetylcholine [cytosol] => acetylcholine [extracellular]. MAR06245, encoded by SLC22A2 or SLC22A3 or SLC22A1. PMID 12883891. MetaNetX MNXR95267. Closed in the default model.
- acetylcholine [extracellular] + HCO3- [cytosol] + S-glutathionyl-2-4-dinitrobenzene [cytosol] => acetylcholine [cytosol] + HCO3- [extracellular] + S-glutathionyl-2-4-dinitrobenzene [extracellular]. MAR01905, encoded by SLC7A9 or SLCO1A2 or SLCO1B3. PMID 14579113. MetaNetX MNXR106307. Closed in the default model.
- 3 acetylcholine [cytosol] + 2 ATP [cytosol] + 2 H2O [cytosol] => 3 acetylcholine [extracellular] + 2 ADP [cytosol] + 2 H+ [cytosol] + 2 Pi [cytosol]. MAR07681, encoded by SLC18A3. MetaNetX MNXR95266. Closed in the default model.
- acetylcholine [extracellular] + HCO3- [cytosol] + S-glutathionyl-ethacrynic acid [cytosol] => acetylcholine [cytosol] + HCO3- [extracellular] + S-glutathionyl-ethacrynic acid [extracellular]. MAR01906, encoded by SLC7A9 or SLCO1A2 or SLCO1B3. PMID 14579113. MetaNetX MNXR106308. Closed in the default model.
- acetylcholine [cytosol] => acetylcholine [nucleus]. MAR08363, no gene assigned. MetaNetX MNXR95267. Closed in the default model.
- acetylcholine [cytosol] + ATP [cytosol] + H2O [cytosol] => acetylcholine [extracellular] + ADP [cytosol] + H+ [cytosol] + Pi [cytosol]. Acetylcholine Secretion via Secretory Vesicle (ATP Driven), encoded by SLC18A3. PMID 12827358, 15383652. MetaNetX MNXR95266. Closed in the default model.
- acetylcholine [extracellular] + GSH [cytosol] + HCO3- [cytosol] => acetylcholine [cytosol] + GSH [extracellular] + HCO3- [extracellular]. MAR06216, encoded by SLCO1A2 and SLCO1B3. PMID 14579113. MetaNetX MNXR106208. Closed in the default model.
- HCO3- [extracellular] + malonate [cytosol] => HCO3- [cytosol] + malonate [extracellular]. Malonate Transport, Antiport with Bicarbonate, no gene assigned. PMID 3627105. Closed in the default model.
- dopamine [extracellular] + glutathionyl-leukotriene C4 [cytosol] + HCO3- [cytosol] => dopamine [cytosol] + glutathionyl-leukotriene C4 [extracellular] + HCO3- [extracellular]. MAR01907, encoded by SLC7A9 or SLCO1A2 or SLCO1B3. PMID 14579113. MetaNetX MNXR106309. Closed in the default model.
- dopamine [cytosol] => dopamine [extracellular]. MAR06732, encoded by SLC22A2 or SLC22A3 or SLC29A4 or SLC22A1. PMID 12883891. MetaNetX MNXR97758. Closed in the default model.
- dopamine [extracellular] + HCO3- [cytosol] + S-glutathionyl-2-4-dinitrobenzene [cytosol] => dopamine [cytosol] + HCO3- [extracellular] + S-glutathionyl-2-4-dinitrobenzene [extracellular]. MAR01908, encoded by SLC7A9 or SLCO1A2 or SLCO1B3. PMID 14579113. MetaNetX MNXR106310. Closed in the default model.
- 2 ATP [cytosol] + 3 dopamine [cytosol] + 2 H2O [cytosol] => 2 ADP [cytosol] + 3 dopamine [extracellular] + 2 H+ [cytosol] + 2 Pi [cytosol]. MAR07636, encoded by SLC18A1 or SLC18A2. MetaNetX MNXR97756.
- dopamine [extracellular] + HCO3- [cytosol] + S-glutathionyl-ethacrynic acid [cytosol] => dopamine [cytosol] + HCO3- [extracellular] + S-glutathionyl-ethacrynic acid [extracellular]. MAR01909, encoded by SLC7A9 or SLCO1A2 or SLCO1B3. PMID 14579113. MetaNetX MNXR106311. Closed in the default model.
- ATP [cytosol] + dopamine [cytosol] + H2O [cytosol] => ADP [cytosol] + dopamine [extracellular] + H+ [cytosol] + Pi [cytosol]. Secretion of Dopamine via Secretory Vesicle (ATP Driven) (EC 2.1.1.6), encoded by SLC18A1 or SLC18A2. PMID 12827358, 15383652. MetaNetX MNXR97756. Closed in the default model.
- dopamine [extracellular] + GSH [cytosol] + HCO3- [cytosol] => dopamine [cytosol] + GSH [extracellular] + HCO3- [extracellular]. MAR06217, encoded by SLCO1A2 and SLCO1B3. PMID 14579113. MetaNetX MNXR106209. Closed in the default model.
- HCO3- [cytosol] + Ursodeoxycholic acid 3-sulfate [extracellular] <=> HCO3- [extracellular] + Ursodeoxycholic acid 3-sulfate [cytosol]. Ursodeoxycholic acid 3-sulfate transport via bicarbonate countertransport, encoded by SLCO1B3 or SLCO1B1. PMID 19131563.
- ATP [cytosol] + H2O [cytosol] + Ursodeoxycholic acid 3-sulfate [cytosol] => ADP [cytosol] + H+ [cytosol] + Pi [cytosol] + Ursodeoxycholic acid 3-sulfate [extracellular]. Ursodeoxycholic acid 3-sulfate ABC bile acid transporter, encoded by ABCC2 or ABCC3 or ABCG2 or ABCC4. PMID 19131563, 25210150. Closed in the default model.
- dopamine [extracellular] + 2 Na+ [extracellular] => dopamine [cytosol] + 2 Na+ [cytosol]. MAR06733, encoded by SLC6A2 or SLC6A3. Closed in the default model.
- dopamine [extracellular] + Na+ [extracellular] => dopamine [cytosol] + Na+ [cytosol]. MAR09614, encoded by SLC6A3. Closed in the default model.
- dopamine [extracellular] + H+ [extracellular] => dopamine [cytosol] + H+ [cytosol]. Dopa Transport by Ent4, encoded by SLC29A4. Closed in the default model.
- glutathionyl-leukotriene C4 [cytosol] + HCO3- [cytosol] + histamine [extracellular] => glutathionyl-leukotriene C4 [extracellular] + HCO3- [extracellular] + histamine [cytosol]. MAR04433, encoded by SLCO1A2 and SLCO1B3. PMID 14579113. MetaNetX MNXR106297. Closed in the default model.
- histamine [cytosol] <=> histamine [extracellular]. MAR04999, encoded by SLC22A2 or SLC22A3 or SLC22A1. PMID 12883891. MetaNetX MNXR100641.
- HCO3- [cytosol] + histamine [extracellular] + S-glutathionyl-2-4-dinitrobenzene [cytosol] => HCO3- [extracellular] + histamine [cytosol] + S-glutathionyl-2-4-dinitrobenzene [extracellular]. MAR04434, encoded by SLCO1A2 and SLCO1B3. PMID 14579113. MetaNetX MNXR106298. Closed in the default model.
- 2 ATP [cytosol] + 2 H2O [cytosol] + 3 histamine [cytosol] => 2 ADP [cytosol] + 2 H+ [cytosol] + 3 histamine [extracellular] + 2 Pi [cytosol]. MAR07633, encoded by SLC18A1 or SLC18A2. MetaNetX MNXR100640. Closed in the default model.
- HCO3- [cytosol] + histamine [extracellular] + S-glutathionyl-ethacrynic acid [cytosol] => HCO3- [extracellular] + histamine [cytosol] + S-glutathionyl-ethacrynic acid [extracellular]. MAR04435, encoded by SLCO1A2 and SLCO1B3. PMID 14579113. MetaNetX MNXR106299. Closed in the default model.
- ATP [cytosol] + H2O [cytosol] + histamine [cytosol] => ADP [cytosol] + H+ [cytosol] + histamine [extracellular] + Pi [cytosol]. Histamine Secretion via Secretory Vesicle (ATP Driven) (EC 2.7.1.1), encoded by SLC18A1 or SLC18A2. PMID 12827358, 15383652. MetaNetX MNXR100640. Closed in the default model.
- GSH [cytosol] + HCO3- [cytosol] + histamine [extracellular] => GSH [extracellular] + HCO3- [extracellular] + histamine [cytosol]. MAR04436, encoded by SLCO1A2 and SLCO1B3. PMID 14579113. MetaNetX MNXR106205. Closed in the default model.
- histamine + SAM => H+ + SAH + N-methylhistamine in the extracellular. S-Adenosyl-L-Methionine:Histamine N-Tele-Methyltransferase, Extracellular, encoded by HNMT. PMID 12358773.
- N-methylhistamine [cytosol] <=> N-methylhistamine [extracellular]. Facilitated Diffusion Through Uniport Oct1 into Extracellular Space (EC 3.6.3.44), encoded by SLC22A3. PMID 12883891, 16648665.
- HCO3- [cytosol] + Na+ [cytosol] => HCO3- [extracellular] + Na+ [extracellular]. MAR05432, encoded by SLC4A7. MetaNetX MNXR100485.
- HCO3- [cytosol] + 2 Na+ [cytosol] => HCO3- [extracellular] + 2 Na+ [extracellular]. MAR05448, encoded by SLC4A4 or SLC4A5. PMID 14722772. MetaNetX MNXR100573. Closed in the default model.
- GSH [cytosol] + HCO3- [cytosol] + taurolithocholate [extracellular] => GSH [extracellular] + HCO3- [extracellular] + taurolithocholate [cytosol]. MAR06061, encoded by SLCO1A2 and SLCO1B3. PMID 11076394, 11076396, 14579113. MetaNetX MNXR106041. Closed in the default model.
- taurolithocholate [cytosol] => taurolithocholate [peroxisome]. Transprot of Taurolithocholate, Peroxisomal, no gene assigned. Closed in the default model.
- glycolithocholate [extracellular] + GSH [cytosol] + HCO3- [cytosol] => glycolithocholate [cytosol] + GSH [extracellular] + HCO3- [extracellular]. MAR06062, encoded by SLCO1A2 and SLCO1B3. PMID 11076394, 11076396, 14579113. MetaNetX MNXR106042. Closed in the default model.
- GSH [cytosol] + HCO3- [cytosol] + ursodeoxycholate [extracellular] => GSH [extracellular] + HCO3- [extracellular] + ursodeoxycholate [cytosol]. MAR06063, encoded by SLCO1A2 and SLCO1B3. PMID 11076394, 11076396, 14579113. MetaNetX MNXR106043. Closed in the default model.
- ATP [cytosol] + H2O [cytosol] + ursodeoxycholate [cytosol] => ADP [cytosol] + H+ [cytosol] + Pi [cytosol] + ursodeoxycholate [extracellular]. Transport of Bile Acid, Ursodeoxycholate, Active Transport, encoded by ABCC2 or ABCB11 or ABCC3 or ABCC4. PMID 19498215. Closed in the default model.
- HCO3- [cytosol] + S-glutathionyl-2-4-dinitrobenzene [cytosol] + ursodeoxycholate [extracellular] => HCO3- [extracellular] + S-glutathionyl-2-4-dinitrobenzene [extracellular] + ursodeoxycholate [cytosol]. MAR06078, encoded by SLCO1A2 and SLCO1B3. PMID 11076394, 11076396, 14579113. MetaNetX MNXR106073. Closed in the default model.
- HCO3- [cytosol] + S-glutathionyl-ethacrynic acid [cytosol] + ursodeoxycholate [extracellular] => HCO3- [extracellular] + S-glutathionyl-ethacrynic acid [extracellular] + ursodeoxycholate [cytosol]. MAR06079, encoded by SLCO1A2 and SLCO1B3. PMID 11076394, 11076396, 14579113. MetaNetX MNXR106074. Closed in the default model.
- HCO3- [cytosol] + ursodeoxycholate [extracellular] => HCO3- [extracellular] + ursodeoxycholate [cytosol]. Ursodeoxycholic acid transport via bicarbonate countertransport, encoded by SLCO1B3 or SLCO1B1 or SLC51A or SLC51B. PMID 25210150, 26579438. Closed in the default model.
- 2 Na+ [extracellular] + ursodeoxycholate [extracellular] => 2 Na+ [cytosol] + ursodeoxycholate [cytosol]. Ursodeoxycholic acid transport via sodium cotransport, encoded by SLC10A1 or SLC10A2. PMID 25210150, 26579438. Closed in the default model.
- GSH [cytosol] + HCO3- [cytosol] + tauroursodeoxycholate [extracellular] => GSH [extracellular] + HCO3- [extracellular] + tauroursodeoxycholate [cytosol]. MAR06064, encoded by SLCO1A2 and SLCO1B3. PMID 11076394, 11076396, 14579113. MetaNetX MNXR106044. Closed in the default model.
- glycoursodeoxycholate [extracellular] + GSH [cytosol] + HCO3- [cytosol] => glycoursodeoxycholate [cytosol] + GSH [extracellular] + HCO3- [extracellular]. MAR06065, encoded by SLCO1A2 and SLCO1B3. PMID 11076394, 11076396, 14579113. MetaNetX MNXR106045. Closed in the default model.
- GSH [cytosol] + HCO3- [cytosol] + sulfoglycolithocholate [extracellular] => GSH [extracellular] + HCO3- [extracellular] + sulfoglycolithocholate [cytosol]. MAR06066, encoded by SLCO1A2 and SLCO1B3. PMID 11076394, 11076396, 14579113. MetaNetX MNXR106046. Closed in the default model.
- GSH [cytosol] + HCO3- [cytosol] + sulfotaurolithocholate [extracellular] => GSH [extracellular] + HCO3- [extracellular] + sulfotaurolithocholate [cytosol]. MAR06067, encoded by SLCO1A2 and SLCO1B3. PMID 11076394, 11076396, 14579113. MetaNetX MNXR106047. Closed in the default model.
- ATP [cytosol] + H2O [cytosol] + sulfotaurolithocholate [cytosol] => ADP [cytosol] + H+ [cytosol] + Pi [cytosol] + sulfotaurolithocholate [extracellular]. MAR06392, encoded by ABCC1. PMID 17404808. MetaNetX MNXR106316.
- glutathionyl-leukotriene C4 [cytosol] + HCO3- [cytosol] + sulfotaurolithocholate [extracellular] => glutathionyl-leukotriene C4 [extracellular] + HCO3- [extracellular] + sulfotaurolithocholate [cytosol]. MAR06089, encoded by SLCO1A2 and SLCO1B3. PMID 11076394, 11076396, 14579113. MetaNetX MNXR106084. Closed in the default model.
- HCO3- [cytosol] + S-glutathionyl-2-4-dinitrobenzene [cytosol] + sulfotaurolithocholate [extracellular] => HCO3- [extracellular] + S-glutathionyl-2-4-dinitrobenzene [extracellular] + sulfotaurolithocholate [cytosol]. MAR06090, encoded by SLCO1A2 and SLCO1B3. PMID 11076394, 11076396, 14579113. MetaNetX MNXR106085. Closed in the default model.
- HCO3- [cytosol] + S-glutathionyl-ethacrynic acid [cytosol] + sulfotaurolithocholate [extracellular] => HCO3- [extracellular] + S-glutathionyl-ethacrynic acid [extracellular] + sulfotaurolithocholate [cytosol]. MAR06091, encoded by SLCO1A2 and SLCO1B3. PMID 11076394, 11076396, 14579113. MetaNetX MNXR106086. Closed in the default model.
- Na+ [extracellular] + sulfotaurolithocholate [extracellular] => Na+ [cytosol] + sulfotaurolithocholate [cytosol]. MAR09621, encoded by SLC10A6.
- glutathionyl-leukotriene C4 [cytosol] + HCO3- [cytosol] + taurolithocholate [extracellular] => glutathionyl-leukotriene C4 [extracellular] + HCO3- [extracellular] + taurolithocholate [cytosol]. MAR06071, encoded by SLCO1A2 and SLCO1B3. PMID 11076394, 11076396, 14579113. MetaNetX MNXR106066. Closed in the default model.
- HCO3- [cytosol] + S-glutathionyl-2-4-dinitrobenzene [cytosol] + taurolithocholate [extracellular] => HCO3- [extracellular] + S-glutathionyl-2-4-dinitrobenzene [extracellular] + taurolithocholate [cytosol]. MAR06072, encoded by SLCO1A2 and SLCO1B3. PMID 11076394, 11076396, 14579113. MetaNetX MNXR106067. Closed in the default model.
- glutathionyl-leukotriene C4 [cytosol] + glycolithocholate [extracellular] + HCO3- [cytosol] => glutathionyl-leukotriene C4 [extracellular] + glycolithocholate [cytosol] + HCO3- [extracellular]. MAR06074, encoded by SLCO1A2 and SLCO1B3. PMID 11076394, 11076396, 14579113. MetaNetX MNXR106069. Closed in the default model.
- glycolithocholate [extracellular] + HCO3- [cytosol] + S-glutathionyl-ethacrynic acid [cytosol] => glycolithocholate [cytosol] + HCO3- [extracellular] + S-glutathionyl-ethacrynic acid [extracellular]. MAR06076, encoded by SLCO1A2 and SLCO1B3. PMID 11076394, 11076396, 14579113. MetaNetX MNXR106071. Closed in the default model.
- glutathionyl-leukotriene C4 [cytosol] + HCO3- [cytosol] + tauroursodeoxycholate [extracellular] => glutathionyl-leukotriene C4 [extracellular] + HCO3- [extracellular] + tauroursodeoxycholate [cytosol]. MAR06080, encoded by SLCO1A2 and SLCO1B3. PMID 11076394, 11076396, 14579113. MetaNetX MNXR106075. Closed in the default model.
- HCO3- [cytosol] + S-glutathionyl-2-4-dinitrobenzene [cytosol] + tauroursodeoxycholate [extracellular] => HCO3- [extracellular] + S-glutathionyl-2-4-dinitrobenzene [extracellular] + tauroursodeoxycholate [cytosol]. MAR06081, encoded by SLCO1A2 and SLCO1B3. PMID 11076394, 11076396, 14579113. MetaNetX MNXR106076. Closed in the default model.
- glutathionyl-leukotriene C4 [cytosol] + glycoursodeoxycholate [extracellular] + HCO3- [cytosol] => glutathionyl-leukotriene C4 [extracellular] + glycoursodeoxycholate [cytosol] + HCO3- [extracellular]. MAR06083, encoded by SLCO1A2 and SLCO1B3. PMID 11076394, 11076396, 14579113. MetaNetX MNXR106078. Closed in the default model.
- glycoursodeoxycholate [extracellular] + HCO3- [cytosol] + S-glutathionyl-2-4-dinitrobenzene [cytosol] => glycoursodeoxycholate [cytosol] + HCO3- [extracellular] + S-glutathionyl-2-4-dinitrobenzene [extracellular]. MAR06084, encoded by SLCO1A2 and SLCO1B3. PMID 11076394, 11076396, 14579113. MetaNetX MNXR106079. Closed in the default model.
- HCO3- [cytosol] + S-glutathionyl-2-4-dinitrobenzene [cytosol] + sulfoglycolithocholate [extracellular] => HCO3- [extracellular] + S-glutathionyl-2-4-dinitrobenzene [extracellular] + sulfoglycolithocholate [cytosol]. MAR06087, encoded by SLCO1A2 and SLCO1B3. PMID 11076394, 11076396, 14579113. MetaNetX MNXR106082. Closed in the default model.
- HCO3- [cytosol] + S-glutathionyl-ethacrynic acid [cytosol] + sulfoglycolithocholate [extracellular] => HCO3- [extracellular] + S-glutathionyl-ethacrynic acid [extracellular] + sulfoglycolithocholate [cytosol]. MAR06088, encoded by SLCO1A2 and SLCO1B3. PMID 11076394, 11076396, 14579113. MetaNetX MNXR106083. Closed in the default model.
- glutathionyl-leukotriene C4 [cytosol] + HCO3- [cytosol] + sulfochenodeoxycholate [extracellular] => glutathionyl-leukotriene C4 [extracellular] + HCO3- [extracellular] + sulfochenodeoxycholate [cytosol]. MAR06092, encoded by SLCO1A2 and SLCO1B3. PMID 11076394, 11076396, 14579113. MetaNetX MNXR106087. Closed in the default model.
- ATP [cytosol] + H2O [cytosol] + sulfochenodeoxycholate [cytosol] => ADP [cytosol] + H+ [cytosol] + Pi [cytosol] + sulfochenodeoxycholate [extracellular]. Transport of Bile Acid, Sulfochenodeoxycholate, Active Transport, encoded by ABCC2 or ABCC3 or ABCG2 or ABCC4. PMID 19498215. Closed in the default model.
- 2 Na+ [extracellular] + sulfochenodeoxycholate [extracellular] => 2 Na+ [cytosol] + sulfochenodeoxycholate [cytosol]. MAR05439, encoded by SLC10A1 or SLC10A2. PMID 11076396, 11819755, 17404808, 6384004. MetaNetX MNXR105485. Closed in the default model.
- HCO3- [cytosol] + S-glutathionyl-2-4-dinitrobenzene [cytosol] + sulfochenodeoxycholate [extracellular] => HCO3- [extracellular] + S-glutathionyl-2-4-dinitrobenzene [extracellular] + sulfochenodeoxycholate [cytosol]. MAR06093, encoded by SLCO1A2 and SLCO1B3. PMID 11076394, 11076396, 14579113. MetaNetX MNXR106088. Closed in the default model.
- HCO3- [cytosol] + sulfochenodeoxycholate [extracellular] => HCO3- [extracellular] + sulfochenodeoxycholate [cytosol]. Chenodeoxycholic acid 3-sulfate transport via bicarbonate countertransport, encoded by SLCO1B3 or SLCO1B1. PMID 19131563. Closed in the default model.
- HCO3- [cytosol] + thyroxine [extracellular] => HCO3- [extracellular] + thyroxine [cytosol]. MAR06096, encoded by SLCO1A2 or SLCO4A1 or SLCO1B1 or SLCO1C1. MetaNetX MNXR104855. Closed in the default model.
- thyroxine [cytosol] => thyroxine [extracellular]. MAR06055, encoded by SLCO4A1 or SLCO1B1 or SLCO1C1 or SLC16A2 or SLCO3A1. PMID 12883891, 12856180, 11023036, 1554704, 18021224, 4553030, 793184, 8725559, 8781017, 12739169. MetaNetX MNXR104856. Closed in the default model.
- GSH [cytosol] + HCO3- [cytosol] + thyroxine [extracellular] => GSH [extracellular] + HCO3- [extracellular] + thyroxine [cytosol]. MAR06097, encoded by SLCO1A2 and SLCO1B3. PMID 11076394, 11076396, 14579113. MetaNetX MNXR106091. Closed in the default model.
- HCO3- [cytosol] + S-glutathionyl-2-4-dinitrobenzene [cytosol] + thyroxine [extracellular] => HCO3- [extracellular] + S-glutathionyl-2-4-dinitrobenzene [extracellular] + thyroxine [cytosol]. MAR06112, encoded by SLCO1A2 and SLCO1B3. PMID 14579113, 11076396. MetaNetX MNXR106104. Closed in the default model.
- HCO3- [cytosol] + S-glutathionyl-ethacrynic acid [cytosol] + thyroxine [extracellular] => HCO3- [extracellular] + S-glutathionyl-ethacrynic acid [extracellular] + thyroxine [cytosol]. MAR06113, encoded by SLCO1A2 and SLCO1B3. PMID 14579113, 11076396. MetaNetX MNXR106105. Closed in the default model.
- HCO3- [cytosol] + triiodothyronine [extracellular] => HCO3- [extracellular] + triiodothyronine [cytosol]. MAR06098, encoded by SLCO1A2 or SLCO4A1 or SLCO1B3 or SLCO1B1 or SLCO1C1. MetaNetX MNXR104938. Closed in the default model.
- triiodothyronine [cytosol] => triiodothyronine [extracellular]. MAR06056, encoded by SLC16A2. PMID 12883891, 12856180, 11023036, 1554704, 18021224, 4553030, 793184, 8725559, 8781017, 12739169. MetaNetX MNXR104939. Closed in the default model.
- GSH [cytosol] + HCO3- [cytosol] + triiodothyronine [extracellular] => GSH [extracellular] + HCO3- [extracellular] + triiodothyronine [cytosol]. MAR06099, encoded by SLCO1A2 and SLCO1B3. PMID 11076394, 11076396, 14579113. MetaNetX MNXR106092. Closed in the default model.
- triiodothyronine [cytosol] <=> triiodothyronine [endoplasmic reticulum]. MAR06797, no gene assigned.
- HCO3- [cytosol] + S-glutathionyl-2-4-dinitrobenzene [cytosol] + triiodothyronine [extracellular] => HCO3- [extracellular] + S-glutathionyl-2-4-dinitrobenzene [extracellular] + triiodothyronine [cytosol]. MAR06115, encoded by SLCO1A2 and SLCO1B3. PMID 14579113, 11076396. MetaNetX MNXR106107. Closed in the default model.
- HCO3- [cytosol] + S-glutathionyl-ethacrynic acid [cytosol] + triiodothyronine [extracellular] => HCO3- [extracellular] + S-glutathionyl-ethacrynic acid [extracellular] + triiodothyronine [cytosol]. MAR06116, encoded by SLCO1A2 and SLCO1B3. PMID 14579113, 11076396. MetaNetX MNXR106108. Closed in the default model.
- GSH [cytosol] + HCO3- [cytosol] + reverse triiodthyronine [extracellular] => GSH [extracellular] + HCO3- [extracellular] + reverse triiodthyronine [cytosol]. MAR06100, encoded by SLCO1A2 and SLCO1B3. PMID 11076394, 11076396, 14579113. MetaNetX MNXR106093. Closed in the default model.
- reverse triiodthyronine [cytosol] => reverse triiodthyronine [extracellular]. MAR06257, encoded by SLCO4A1 or SLCO1B1 or SLCO1C1. PMID 12883891, 12856180, 11023036, 1554704, 18021224, 4553030, 793184, 8725559, 8781017, 12739169. MetaNetX MNXR106237. Closed in the default model.
- glutathionyl-leukotriene C4 [cytosol] + HCO3- [cytosol] + reverse triiodthyronine [extracellular] => glutathionyl-leukotriene C4 [extracellular] + HCO3- [extracellular] + reverse triiodthyronine [cytosol]. MAR06117, encoded by SLCO1A2 and SLCO1B3. PMID 14579113, 11076396. MetaNetX MNXR106109. Closed in the default model.
- HCO3- [cytosol] + reverse triiodthyronine [extracellular] + S-glutathionyl-ethacrynic acid [cytosol] => HCO3- [extracellular] + reverse triiodthyronine [cytosol] + S-glutathionyl-ethacrynic acid [extracellular]. MAR06119, encoded by SLCO1A2 and SLCO1B3. PMID 14579113, 11076396. MetaNetX MNXR106111. Closed in the default model.